Cardiolipin Biosynthesis CL(18:1(9Z)/14:0/18:2(9Z,12Z)/22:5(4Z,7Z,10Z,13Z,16Z)) (SMP0291366)

Organism: Mus musculus
Category: Metabolite Pathway / Metabolic

Description:
Cardiolipin (CL) is an important component of the inner mitochondrial membrane where it constitutes about 20% of the total lipid composition. It is essential for the optimal function of numerous enzymes that are involved in mitochondrial energy metabolism (Wikipedia). Cardiolipin biosynthesis occurs mainly in the mitochondria, but there also exists an alternative synthesis route for CDP-diacylglycerol that takes place in the endoplasmic reticulum. This second route may supplement this pathway. All membrane-localized enzymes are coloured dark green in the image. First, dihydroxyacetone phosphate (or glycerone phosphate) from glycolysis is used by the cytosolic enzyme glycerol-3-phosphate dehydrogenase [NAD(+)] to synthesize sn-glycerol 3-phosphate. Second, the mitochondrial outer membrane enzyme glycerol-3-phosphate acyltransferase esterifies an acyl-group to the sn-1 position of sn-glycerol 3-phosphate to form 1-acyl-sn-glycerol 3-phosphate (lysophosphatidic acid or LPA). Third, the enzyme 1-acyl-sn-glycerol-3-phosphate acyltransferase converts LPA into phosphatidic acid (PA or 1,2-diacyl-sn-glycerol 3-phosphate) by esterifying an acyl-group to the sn-2 position of the glycerol backbone. PA is then transferred to the inner mitochondrial membrane to continue cardiolipin synthesis. Fourth, magnesium-dependent phosphatidate cytidylyltransferase catalyzes the conversion of PA into CDP-diacylglycerol. Fifth, CDP-diacylglycerol--glycerol-3-phosphate 3-phosphatidyltransferase synthesizes phosphatidylglycerophosphate (PGP). Sixth, phosphatidylglycerophosphatase and protein-tyrosine phosphatase dephosphorylates PGP to form phosphatidylglycerol (PG). Last, cardiolipin synthase catalyzes the synthesis of cardiolipin by transferring a phosphatidyl group from a second CDP-diacylglycerol to PG. It requires a divalent metal cation cofactor.

Proteins:
Glycerol-3-phosphate dehydrogenase [NAD(+)], cytoplasmic (Gpd1, P13707); Glycerol-3-phosphate dehydrogenase [NAD(+)], cytoplasmic (Gpd1, Q5DTS5); 1-Acyl-sn-glycerol-3-phosphate acyltransferase epsilon (Agpat5, Q9D1E8); 1-acyl-sn-glycerol-3-phosphate acyltransferase epsilon (Agpat5, Q8CGN6); Phosphatidate cytidylyltransferase 2 (Cds2, Q99L43); Phosphatidate cytidylyltransferase 2 (Cds2, Q6NSU1); CDP-diacylglycerol--glycerol-3-phosphate 3-phosphatidyltransferase, mitochondrial (Pgs1, Q8BHF7); CDP-diacylglycerol--glycerol-3-phosphate 3-phosphatidyltransferase, mitochondrial (Pgs1, Q8R4R7); Phosphatidylglycerophosphatase and protein-tyrosine phosphatase 1 (Ptpmt1, Q66GT5); Phosphatidylglycerophosphatase and protein-tyrosine phosphatase 1 (Ptpmt1, Q9D622); Glycerol-3-phosphate acyltransferase; Cardiolipin synthase

Genes in the diagram:
Gpam, Crls1

Metabolites:
CDP-DG(18:1(9Z)/14:0); CDP-DG(18:2(9Z,12Z)/22:5(4Z,7Z,10Z,13Z,16Z)); Coenzyme A; Cytidine monophosphate; Cytidine triphosphate; Dihydroxyacetone phosphate; Glycerol 3-phosphate; Hydrogen Ion; LysoPA(18:1(9Z)/0:0); NAD; NADH; Oleoyl-CoA; PA(18:1(9Z)/14:0); PG(16:0/16:0); PGP(18:1(9Z)/14:0); Phosphate; Pyrophosphate; Tetradecanoyl-CoA ; Water

Reactions among these elements:
1. Dihydroxyacetone phosphate + NADH => Glycerol 3-phosphate + NAD; catalyst: Glycerol-3-phosphate dehydrogenase [NAD(+)], cytoplasmic (Gpd1)
2. Oleoyl-CoA + Glycerol 3-phosphate => Coenzyme A + LysoPA(18:1(9Z)/0:0); catalyst: Glycerol-3-phosphate acyltransferase (Gpam), glycerol-3-phosphate acyltransferase

References:
PMID 3027100, PMID 3755721, PMID 3015943, PMID 1721057, PMID 16682971, PMID 16141072